blankName (saracardoso/Metabolic_Models): Carnitine shuttle (mitochondrial)
Organism: Homo sapiens
112 reactions and 8 genes.

- CoA + O-butanoylcarnitine -> butyryl-CoA + L-carnitine in the mitochondria. MAR00161 (EC 2.3.1.7), encoded by CRAT or CPT2. PMID 12133002, 4475632, 5810070. Closed in the default model.
- L-carnitine [cytosol] + O-butanoylcarnitine [mitochondria] <-> L-carnitine [mitochondria] + O-butanoylcarnitine [cytosol]. MAR00160, encoded by SLC25A20. PMID 14598172, 18406340, 6361812, 8132483, 1735445, 1988962, 2351134, 2355017, 7892212.
- L-carnitine [mitochondria] + L-octanoylcarnitine [cytosol] <-> L-carnitine [cytosol] + L-octanoylcarnitine [mitochondria]. MAR00162, encoded by SLC25A20. PMID 14598172, 18406340, 6361812, 8132483, 1735445, 1988962, 2351134, 2355017, 7892212.
- L-carnitine [cytosol] + O-propanoylcarnitine [mitochondria] -> L-carnitine [mitochondria] + O-propanoylcarnitine [cytosol]. MAR02596, encoded by SLC25A20 or SLC25A29. PMID 14598172, 18406340, 6361812, 8132483, 1735445, 1988962, 2351134, 2355017, 7892212. Closed in the default model.
- CoA + L-octanoylcarnitine <-> L-carnitine + octanoyl-CoA in the mitochondria. MAR00163 (EC 2.3.1.137), encoded by CROT. PMID 1735445, 1988962, 2355017, 6361812, 7892212.
- L-carnitine [mitochondria] + O-acetylcarnitine [cytosol] -> L-carnitine [cytosol] + O-acetylcarnitine [mitochondria]. MAR02592, encoded by SLC25A20 or SLC25A29. PMID 14598172, 18406340, 6361812, 8132483, 1735445, 1988962, 2351134, 2355017, 7892212. Closed in the default model.
- dodecanoylcarnitine [mitochondria] + L-carnitine [cytosol] <-> dodecanoylcarnitine [cytosol] + L-carnitine [mitochondria]. MAR02603, encoded by SLC22A9 or SLC22A1 or SLC25A20 or SLC25A29 or SLC22A4.
- CoA + O-acetylcarnitine <-> acetyl-CoA + L-carnitine in the mitochondria. MAR02593 (EC 2.3.1.7), encoded by CRAT or CPT2. PMID 14598172, 2351134, 6361812, 8132483.
- CoA + O-propanoylcarnitine <-> L-carnitine + propanoyl-CoA in the mitochondria. MAR02598 (EC 2.3.1.7), encoded by CRAT or CPT2. PMID 12133002, 4475632, 5810070.
- L-carnitine [mitochondria] + malonyl-carnitin [cytosol] -> L-carnitine [cytosol] + malonyl-carnitin [mitochondria]. MAR02600, encoded by SLC22A9 or SLC22A1 or SLC25A20 or SLC25A29 or SLC22A4. PMID 14598172, 18406340, 6361812, 8132483, 1735445, 1988962, 2351134, 2355017, 7892212. Closed in the default model.
- L-carnitine [cytosol] + tridecanoylcarnitine [mitochondria] -> L-carnitine [mitochondria] + tridecanoylcarnitine [cytosol]. MAR02606, encoded by SLC22A9 or SLC22A1 or SLC25A20 or SLC25A29 or SLC22A4. Closed in the default model.
- CoA + dodecanoylcarnitine <-> lauroyl-CoA + L-carnitine in the mitochondria. MAR02604 (EC 2.3.1.7), encoded by CRAT or CPT2.
- (9E)-tetradecenoyl-CoA + L-carnitine <-> CoA + tetradecenoylcarnitine(5) in the mitochondria. MAR02613 (EC 2.3.1.7), encoded by CRAT or CPT2.
- L-carnitine [cytosol] + tetradecenoylcarnitine(5) [mitochondria] -> L-carnitine [mitochondria] + tetradecenoylcarnitine(5) [cytosol]. MAR02612, encoded by SLC22A9 or SLC22A1 or SLC25A20 or SLC25A29 or SLC22A4. Closed in the default model.
- (7Z)-tetradecenoyl-CoA + L-carnitine -> CoA + tetradecenoylcarnitine(7) in the mitochondria. MAR02618 (EC 2.3.1.7), encoded by CRAT or CPT2. Closed in the default model.
- L-carnitine [cytosol] + tetradecenoylcarnitine(7) [mitochondria] -> L-carnitine [mitochondria] + tetradecenoylcarnitine(7) [cytosol]. MAR02616, encoded by SLC22A9 or SLC22A1 or SLC25A20 or SLC25A29 or SLC22A4. Closed in the default model.
- 5-tetradecenoyl-CoA + L-carnitine -> CoA + tetradecenoylcarnitine(9) in the mitochondria. MAR02622 (EC 2.3.1.7), encoded by CRAT or CPT2. Closed in the default model.
- L-carnitine [cytosol] + tetradecenoylcarnitine(9) [mitochondria] -> L-carnitine [mitochondria] + tetradecenoylcarnitine(9) [cytosol]. MAR02621, encoded by SLC22A9 or SLC22A1 or SLC25A20 or SLC25A29 or SLC22A4. Closed in the default model.
- CoA + pentadecanoylcarnitine <-> L-carnitine + pentadecanoyl-CoA in the mitochondria. MAR02625 (EC 2.3.1.7), encoded by CRAT or CPT2.
- CoA + L-palmitoylcarnitine <-> L-carnitine + palmitoyl-CoA in the mitochondria. MAR02630 (EC 2.3.1.7), encoded by CRAT or CPT2. PMID 1735445, 1988962, 2355017, 6361812, 7892212, 7711730.
- hexadecenoylcarnitine(9) [mitochondria] + L-carnitine [cytosol] <-> hexadecenoylcarnitine(9) [cytosol] + L-carnitine [mitochondria]. MAR02634, encoded by SLC22A9 or SLC22A1 or SLC25A20 or SLC25A29 or SLC22A4.
- 7-hexadecenoyl-CoA + L-carnitine -> CoA + hexadecenoylcarnitine(9) in the mitochondria. MAR02635 (EC 2.3.1.7), encoded by CRAT or CPT2. Closed in the default model.
- L-carnitine [cytosol] + palmitoleoyl-carnitine [mitochondria] <-> L-carnitine [mitochondria] + palmitoleoyl-carnitine [cytosol]. MAR02638, encoded by SLC22A9 or SLC22A1 or SLC25A20 or SLC25A29 or SLC22A4. PMID 14598172, 18406340, 6361812, 8132483, 1735445, 1988962, 2351134, 2355017, 7892212.
- CoA + heptadecanoylcarnitine <-> heptadecanoyl-CoA + L-carnitine in the mitochondria. MAR02646 (EC 2.3.1.7), encoded by CRAT or CPT2.
- (10Z)-heptadecenoyl-CoA + L-carnitine -> CoA + heptadecenoylcarnitine(7) in the mitochondria. MAR02650 (EC 2.3.1.7), encoded by CRAT or CPT2. Closed in the default model.
- heptadecenoylcarnitine(7) [mitochondria] + L-carnitine [cytosol] -> heptadecenoylcarnitine(7) [cytosol] + L-carnitine [mitochondria]. MAR02649, encoded by SLC22A9 or SLC22A1 or SLC25A20 or SLC25A29 or SLC22A4. Closed in the default model.
- 9-heptadecenoyl-CoA + L-carnitine -> CoA + heptadecenoylcarnitine(8) in the mitochondria. MAR02653 (EC 2.3.1.7), encoded by CRAT or CPT2. Closed in the default model.
- heptadecenoylcarnitine(8) [mitochondria] + L-carnitine [cytosol] -> heptadecenoylcarnitine(8) [cytosol] + L-carnitine [mitochondria]. MAR02652, encoded by SLC22A9 or SLC22A1 or SLC25A20 or SLC25A29 or SLC22A4. Closed in the default model.
- CoA + stearoylcarnitine <-> L-carnitine + stearoyl-CoA in the mitochondria. MAR02656 (EC 2.3.1.7), encoded by CRAT or CPT2.
- (13Z)-octadecenoyl-CoA + L-carnitine <-> CoA + octadecenoylcarnitine(5) in the mitochondria. MAR02659 (EC 2.3.1.7), encoded by CRAT or CPT2.
- L-carnitine [cytosol] + octadecenoylcarnitine(5) [mitochondria] -> L-carnitine [mitochondria] + octadecenoylcarnitine(5) [cytosol]. MAR02658, encoded by SLC22A9 or SLC22A1 or SLC25A20 or SLC25A29 or SLC22A4. Closed in the default model.
- (9E)-octadecenoylcarnitine [cytosol] + L-carnitine [mitochondria] -> (9E)-octadecenoylcarnitine [mitochondria] + L-carnitine [cytosol]. MAR02667, encoded by SLC22A9 or SLC22A1 or SLC25A20 or SLC25A29 or SLC22A4. Closed in the default model.
- (9E)-octadecenoyl-CoA + L-carnitine <-> (9E)-octadecenoylcarnitine + CoA in the mitochondria. MAR02668 (EC 2.3.1.7), encoded by CRAT or CPT2.
- L-carnitine [cytosol] + tetradecanoylcarnitine [mitochondria] -> L-carnitine [mitochondria] + tetradecanoylcarnitine [cytosol]. MAR02609, encoded by SLC22A9 or SLC22A1 or SLC25A20 or SLC25A29 or SLC22A4. Closed in the default model.
- L-carnitine [cytosol] + octadecenoylcarnitine(11) [mitochondria] <-> L-carnitine [mitochondria] + octadecenoylcarnitine(11) [cytosol]. MAR02670, encoded by SLC22A9 or SLC22A1 or SLC25A20 or SLC25A29 or SLC22A4.
- (7Z)-octadecenoyl-CoA + L-carnitine <-> CoA + octadecenoylcarnitine(11) in the mitochondria. MAR02671 (EC 2.3.1.7), encoded by CRAT or CPT2.
- (6Z,9Z)-octadecadienoylcarnitine [cytosol] + L-carnitine [mitochondria] -> (6Z,9Z)-octadecadienoylcarnitine [mitochondria] + L-carnitine [cytosol]. MAR02673, encoded by SLC22A9 or SLC22A1 or SLC25A20 or SLC25A29 or SLC22A4. Closed in the default model.
- (6Z,9Z)-octadecadienoyl-CoA + L-carnitine <-> (6Z,9Z)-octadecadienoylcarnitine + CoA in the mitochondria. MAR02674 (EC 2.3.1.7), encoded by CRAT or CPT2.
- L-carnitine [cytosol] + pentadecanoylcarnitine [mitochondria] -> L-carnitine [mitochondria] + pentadecanoylcarnitine [cytosol]. MAR02624, encoded by SLC22A9 or SLC22A1 or SLC25A20 or SLC25A29 or SLC22A4. Closed in the default model.
- CoA + eicosanoylcarnitine <-> eicosanoyl-CoA + L-carnitine in the mitochondria. MAR02680 (EC 2.3.1.7), encoded by CRAT or CPT2.
- eicosenoylcarnitine(7) [mitochondria] + L-carnitine [cytosol] <-> eicosenoylcarnitine(7) [cytosol] + L-carnitine [mitochondria]. MAR02682, encoded by SLC22A9 or SLC22A1 or SLC25A20 or SLC25A29 or SLC22A4.
- (13Z)-eicosenoyl-CoA + L-carnitine <-> CoA + eicosenoylcarnitine(7) in the mitochondria. MAR02683 (EC 2.3.1.7), encoded by CRAT or CPT2.
- (11Z)-eicosenoyl-CoA + L-carnitine -> CoA + eicosenoylcarnitine(9) in the mitochondria. MAR02686 (EC 2.3.1.7), encoded by CRAT or CPT2. Closed in the default model.
- eicosenoylcarnitine(9) [mitochondria] + L-carnitine [cytosol] -> eicosenoylcarnitine(9) [cytosol] + L-carnitine [mitochondria]. MAR02685, encoded by SLC22A9 or SLC22A1 or SLC25A20 or SLC25A29 or SLC22A4. Closed in the default model.
- eicosenoylcarnitine(11) [mitochondria] + L-carnitine [cytosol] <-> eicosenoylcarnitine(11) [cytosol] + L-carnitine [mitochondria]. MAR02688, encoded by SLC22A9 or SLC22A1 or SLC25A20 or SLC25A29 or SLC22A4.
- 9-eicosenoyl-CoA + L-carnitine <-> CoA + eicosenoylcarnitine(11) in the mitochondria. MAR02689 (EC 2.3.1.7), encoded by CRAT or CPT2.
- (8Z,11Z)-eicosadienoylcarnitine [cytosol] + L-carnitine [mitochondria] <-> (8Z,11Z)-eicosadienoylcarnitine [mitochondria] + L-carnitine [cytosol]. MAR02691, encoded by SLC22A9 or SLC22A1 or SLC25A20 or SLC25A29 or SLC22A4.
- (8Z,11Z)-eicosadienoyl-CoA + L-carnitine <-> (8Z,11Z)-eicosadienoylcarnitine + CoA in the mitochondria. MAR02692 (EC 2.3.1.7), encoded by CRAT or CPT2.
- L-carnitine [cytosol] + L-palmitoylcarnitine [mitochondria] -> L-carnitine [mitochondria] + L-palmitoylcarnitine [cytosol]. MAR02629, encoded by SLC22A9 or SLC22A1 or SLC25A20 or SLC25A29 or SLC22A4. PMID 14598172, 18406340, 6361812, 8132483, 1735445, 1988962, 2351134, 2355017, 7892212, 9399886. Closed in the default model.
- (5Z,8Z,11Z)-eicosatrienoylcarnitine [cytosol] + L-carnitine [mitochondria] <-> (5Z,8Z,11Z)-eicosatrienoylcarnitine [mitochondria] + L-carnitine [cytosol]. MAR02695, encoded by SLC22A9 or SLC22A1 or SLC25A20 or SLC25A29 or SLC22A4.
- (5Z,8Z,11Z)-eicosatrienoyl-CoA + L-carnitine <-> (5Z,8Z,11Z)-eicosatrienoylcarnitine + CoA in the mitochondria. MAR02697 (EC 2.3.1.7), encoded by CRAT or CPT2.
- heptadecanoylcarnitine [mitochondria] + L-carnitine [cytosol] -> heptadecanoylcarnitine [cytosol] + L-carnitine [mitochondria]. MAR02644, encoded by SLC22A9 or SLC22A1 or SLC25A20 or SLC25A29 or SLC22A4. Closed in the default model.
- heneicosanoylcarnitine [mitochondria] + L-carnitine [cytosol] <-> heneicosanoylcarnitine [cytosol] + L-carnitine [mitochondria]. MAR02700, encoded by SLC22A9 or SLC22A1 or SLC25A20 or SLC25A29 or SLC22A4.
- CoA + heneicosanoylcarnitine <-> heneicosanoyl-CoA + L-carnitine in the mitochondria. MAR02701 (EC 2.3.1.7), encoded by CRAT or CPT2.
- docosanoylcarnitine [mitochondria] + L-carnitine [cytosol] <-> docosanoylcarnitine [cytosol] + L-carnitine [mitochondria]. MAR02703, encoded by SLC22A9 or SLC22A1 or SLC25A20 or SLC25A29 or SLC22A4.
- CoA + docosanoylcarnitine <-> docosanoyl-CoA + L-carnitine in the mitochondria. MAR02704 (EC 2.3.1.7), encoded by CRAT or CPT2.
- docosenoylcarnitine [mitochondria] + L-carnitine [cytosol] <-> docosenoylcarnitine [cytosol] + L-carnitine [mitochondria]. MAR02706, encoded by SLC22A9 or SLC22A1 or SLC25A20 or SLC25A29 or SLC22A4.
- (13Z)-docosenoyl-CoA + L-carnitine <-> CoA + docosenoylcarnitine in the mitochondria. MAR02707 (EC 2.3.1.7), encoded by CRAT or CPT2.
- docosenoylcarnitine(11) [mitochondria] + L-carnitine [cytosol] <-> docosenoylcarnitine(11) [cytosol] + L-carnitine [mitochondria]. MAR02709, encoded by SLC22A9 or SLC22A1 or SLC25A20 or SLC25A29 or SLC22A4.
- (11Z)-docosenoyl-CoA + L-carnitine <-> CoA + docosenoylcarnitine(11) in the mitochondria. MAR02710 (EC 2.3.1.7), encoded by CRAT or CPT2.
- (6Z,9Z,12Z,15Z)-octadecatetraenoylcarnitine [cytosol] + L-carnitine [mitochondria] -> (6Z,9Z,12Z,15Z)-octadecatetraenoylcarnitine [mitochondria] + L-carnitine [cytosol]. MAR02715, encoded by SLC22A9 or SLC22A1 or SLC25A20 or SLC25A29 or SLC22A4. Closed in the default model.
- (6Z,9Z,12Z,15Z)-octadecatetraenoyl-CoA + L-carnitine <-> (6Z,9Z,12Z,15Z)-octadecatetraenoylcarnitine + CoA in the mitochondria. MAR02716 (EC 2.3.1.7), encoded by CRAT or CPT2.
- L-carnitine [cytosol] + stearoylcarnitine [mitochondria] -> L-carnitine [mitochondria] + stearoylcarnitine [cytosol]. MAR02655, encoded by SLC22A9 or SLC22A1 or SLC25A20 or SLC25A29 or SLC22A4. Closed in the default model.
- (8Z,11Z,14Z,17Z)-eicosatetraenoylcarnitine [cytosol] + L-carnitine [mitochondria] -> (8Z,11Z,14Z,17Z)-eicosatetraenoylcarnitine [mitochondria] + L-carnitine [cytosol]. MAR02718, encoded by SLC22A9 or SLC22A1 or SLC25A20 or SLC25A29 or SLC22A4. Closed in the default model.
- (8Z,11Z,14Z,17Z)-eicosatetraenoyl-CoA + L-carnitine <-> (8Z,11Z,14Z,17Z)-eicosatetraenoylcarnitine + CoA in the mitochondria. MAR02719 (EC 2.3.1.7), encoded by CRAT or CPT2.
- L-carnitine [cytosol] + octadecenoylcarnitine(7) [mitochondria] -> L-carnitine [mitochondria] + octadecenoylcarnitine(7) [cytosol]. MAR02661, encoded by SLC22A9 or SLC22A1 or SLC25A20 or SLC25A29 or SLC22A4. Closed in the default model.
- (5Z,8Z,11Z,14Z,17Z)-eicosapentaenoylcarnitine [cytosol] + L-carnitine [mitochondria] <-> (5Z,8Z,11Z,14Z,17Z)-eicosapentaenoylcarnitine [mitochondria] + L-carnitine [cytosol]. MAR02722, encoded by SLC22A9 or SLC22A1 or SLC25A20 or SLC25A29 or SLC22A4.
- L-carnitine [cytosol] + L-oleoylcarnitine [mitochondria] -> L-carnitine [mitochondria] + L-oleoylcarnitine [cytosol]. MAR02664, encoded by SLC22A9 or SLC22A1 or SLC25A20 or SLC25A29 or SLC22A4. PMID 14598172, 18406340, 6361812, 8132483, 1735445, 1988962, 2351134, 2355017, 7892212. Closed in the default model.
- (5Z,8Z,11Z,14Z,17Z)-eicosapentaenoyl-CoA + L-carnitine -> (5Z,8Z,11Z,14Z,17Z)-eicosapentaenoylcarnitine + CoA in the mitochondria. MAR02724 (EC 2.3.1.7), encoded by CRAT or CPT2. Closed in the default model.
- (7Z,10Z,13Z,16Z,19Z)-docosapentaenoylcarnitine [cytosol] + L-carnitine [mitochondria] -> (7Z,10Z,13Z,16Z,19Z)-docosapentaenoylcarnitine [mitochondria] + L-carnitine [cytosol]. MAR02727, encoded by SLC22A9 or SLC22A1 or SLC25A20 or SLC25A29 or SLC22A4. Closed in the default model.
- (7Z,10Z,13Z,16Z,19Z)-docosapentaenoyl-CoA + L-carnitine <-> (7Z,10Z,13Z,16Z,19Z)-docosapentaenoylcarnitine + CoA in the mitochondria. MAR02729 (EC 2.3.1.7), encoded by CRAT or CPT2.
- L-carnitine [cytosol] + nonadecanoylcarnitine [mitochondria] -> L-carnitine [mitochondria] + nonadecanoylcarnitine [cytosol]. MAR02676, encoded by SLC22A9 or SLC22A1 or SLC25A20 or SLC25A29 or SLC22A4. Closed in the default model.
- docosahexaenoylcarnitine [mitochondria] + L-carnitine [cytosol] <-> docosahexaenoylcarnitine [cytosol] + L-carnitine [mitochondria]. MAR02731, encoded by SLC22A9 or SLC22A1 or SLC25A20 or SLC25A29 or SLC22A4.
- (4Z,7Z,10Z,13Z,16Z,19Z)-docosahexaenoyl-CoA + L-carnitine <-> CoA + docosahexaenoylcarnitine in the mitochondria. MAR02732 (EC 2.3.1.7), encoded by CRAT or CPT2.
- (11Z,14Z,17Z)-eicosatrienoylcarnitine [cytosol] + L-carnitine [mitochondria] <-> (11Z,14Z,17Z)-eicosatrienoylcarnitine [mitochondria] + L-carnitine [cytosol]. MAR02734, encoded by SLC22A9 or SLC22A1 or SLC25A20 or SLC25A29 or SLC22A4.
- (11Z,14Z,17Z)-eicosatrienoyl-CoA + L-carnitine <-> (11Z,14Z,17Z)-eicosatrienoylcarnitine + CoA in the mitochondria. MAR02735 (EC 2.3.1.7), encoded by CRAT or CPT2.
- eicosanoylcarnitine [mitochondria] + L-carnitine [cytosol] -> eicosanoylcarnitine [cytosol] + L-carnitine [mitochondria]. MAR02679, encoded by SLC22A9 or SLC22A1 or SLC25A20 or SLC25A29 or SLC22A4. Closed in the default model.
- 13,16,19-docosatrienoylcarnitine [cytosol] + L-carnitine [mitochondria] <-> 13,16,19-docosatrienoylcarnitine [mitochondria] + L-carnitine [cytosol]. MAR02737, encoded by SLC22A9 or SLC22A1 or SLC25A20 or SLC25A29 or SLC22A4.
- 13,16,19-docosatrienoyl-CoA + L-carnitine <-> 13,16,19-docosatrienoylcarnitine + CoA in the mitochondria. MAR02738 (EC 2.3.1.7), encoded by CRAT or CPT2.
- L-carnitine [cytosol] + octadecatrienoylcarnitine [mitochondria] -> L-carnitine [mitochondria] + octadecatrienoylcarnitine [cytosol]. MAR02712, encoded by SLC22A9 or SLC22A1 or SLC25A20 or SLC25A29 or SLC22A4. Closed in the default model.
- 10,13,16,19-docosatetraenoylcarnitine [cytosol] + L-carnitine [mitochondria] <-> 10,13,16,19-docosatetraenoylcarnitine [mitochondria] + L-carnitine [cytosol]. MAR02740, encoded by SLC22A9 or SLC22A1 or SLC25A20 or SLC25A29 or SLC22A4.
- 10,13,16,19-docosatetraenoyl-CoA + L-carnitine <-> 10,13,16,19-docosatetraenoylcarnitine + CoA in the mitochondria. MAR02741 (EC 2.3.1.7), encoded by CRAT or CPT2.
- L-carnitine [cytosol] + linoleic-carnitine [mitochondria] -> L-carnitine [mitochondria] + linoleic-carnitine [cytosol]. MAR02744, encoded by SLC22A9 or SLC22A1 or SLC25A20 or SLC25A29 or SLC22A4. Closed in the default model.
- CoA + gamma-linolenoylcarnitine <-> gamma-linolenoyl-CoA + L-carnitine in the mitochondria. MAR02750 (EC 2.3.1.7), encoded by CRAT or CPT2.
- CoA + eicosatrienoylcarnitine <-> dihomo-gamma-linolenoyl-CoA + L-carnitine in the mitochondria. MAR02754 (EC 2.3.1.7), encoded by CRAT or CPT2.
- arachidonyl-carnitine [mitochondria] + L-carnitine [cytosol] <-> arachidonyl-carnitine [cytosol] + L-carnitine [mitochondria]. MAR02757, encoded by SLC22A9 or SLC22A1 or SLC25A20 or SLC25A29 or SLC22A4.
- (7Z,10Z,13Z,16Z)-docosatetraenoyl-CoA + L-carnitine <-> CoA + ocosatetraenoylcarnitine in the mitochondria. MAR02761 (EC 2.3.1.7), encoded by CRAT or CPT2.
- L-carnitine [cytosol] + ocosatetraenoylcarnitine [mitochondria] -> L-carnitine [mitochondria] + ocosatetraenoylcarnitine [cytosol]. MAR02760, encoded by SLC22A9 or SLC22A1 or SLC25A20 or SLC25A29 or SLC22A4. Closed in the default model.
- (4Z,7Z,10Z,13Z,16Z)-docosapentaenoylcarnitine [cytosol] + L-carnitine [mitochondria] -> (4Z,7Z,10Z,13Z,16Z)-docosapentaenoylcarnitine [mitochondria] + L-carnitine [cytosol]. MAR02764, encoded by SLC22A9 or SLC22A1 or SLC25A20 or SLC25A29 or SLC22A4. Closed in the default model.
- (4Z,7Z,10Z,13Z,16Z)-docosapentaenoyl-CoA + L-carnitine <-> (4Z,7Z,10Z,13Z,16Z)-docosapentaenoylcarnitine + CoA in the mitochondria. MAR02766 (EC 2.3.1.7), encoded by CRAT or CPT2.
- gamma-linolenoylcarnitine [mitochondria] + L-carnitine [cytosol] -> gamma-linolenoylcarnitine [cytosol] + L-carnitine [mitochondria]. MAR02748, encoded by SLC22A9 or SLC22A1 or SLC25A20 or SLC25A29 or SLC22A4. Closed in the default model.
- eicosadienoylcarnitine [mitochondria] + L-carnitine [cytosol] <-> eicosadienoylcarnitine [cytosol] + L-carnitine [mitochondria]. MAR02769, encoded by SLC22A9 or SLC22A1 or SLC25A20 or SLC25A29 or SLC22A4.
- (11Z,14Z)-eicosadienoyl-CoA + L-carnitine <-> CoA + eicosadienoylcarnitine in the mitochondria. MAR02770 (EC 2.3.1.7), encoded by CRAT or CPT2.
- (13Z,16Z)-docosadienoylcarnitine [cytosol] + L-carnitine [mitochondria] <-> (13Z,16Z)-docosadienoylcarnitine [mitochondria] + L-carnitine [cytosol]. MAR02772, encoded by SLC22A9 or SLC22A1 or SLC25A20 or SLC25A29 or SLC22A4.
- (13Z,16Z)-docosadienoyl-CoA + L-carnitine <-> (13Z,16Z)-docosadienoylcarnitine + CoA + H+ in the mitochondria. MAR02773 (EC 2.3.1.7), encoded by CRAT or CPT2.
- eicosatrienoylcarnitine [mitochondria] + L-carnitine [cytosol] -> eicosatrienoylcarnitine [cytosol] + L-carnitine [mitochondria]. MAR02753, encoded by SLC22A9 or SLC22A1 or SLC25A20 or SLC25A29 or SLC22A4. Closed in the default model.
- 10,13,16-docosatrienoylcarnitine [cytosol] + L-carnitine [mitochondria] <-> 10,13,16-docosatrienoylcarnitine [mitochondria] + L-carnitine [cytosol]. MAR02775, encoded by SLC22A9 or SLC22A1 or SLC25A20 or SLC25A29 or SLC22A4.
- 10,13,16-docosatrienoyl-CoA + L-carnitine <-> 10,13,16-docosatrienoylcarnitine + CoA in the mitochondria. MAR02776 (EC 2.3.1.7), encoded by CRAT or CPT2.
- 4,8-dimethylnonanoylcarnitine [cytosol] + L-carnitine [mitochondria] <-> 4,8-dimethylnonanoylcarnitine [mitochondria] + L-carnitine [cytosol]. MAR03520, no gene assigned.
- 4(R),8-dimethyl-nonanoyl-CoA + L-carnitine <-> 4,8-dimethylnonanoylcarnitine + CoA in the mitochondria. MAR03519, no gene assigned.
- 2(S),6-dimethyl-heptanoyl-CoA + L-carnitine <-> 2,6-dimethylheptanoyl-carnitine + CoA in the mitochondria. MAR08417, no gene assigned.
- 2,6-dimethylheptanoyl-carnitine [cytosol] + L-carnitine [mitochondria] -> 2,6-dimethylheptanoyl-carnitine [mitochondria] + L-carnitine [cytosol]. MAR08418, no gene assigned. Closed in the default model.
- CoA + malonyl-carnitin -> L-carnitine + malonyl-CoA in the mitochondria. MAR02601 (EC 2.3.1.7), encoded by CRAT or CPT2. PMID 1735445, 1988962, 2355017, 6361812, 7892212. Closed in the default model.
- CoA + tridecanoylcarnitine -> L-carnitine + tridecanoyl-CoA in the mitochondria. MAR02607 (EC 2.3.1.7), encoded by CRAT or CPT2. Closed in the default model.
- CoA + tetradecanoylcarnitine -> L-carnitine + myristoyl-CoA in the mitochondria. MAR02610 (EC 2.3.1.7), encoded by CRAT or CPT2. Closed in the default model.
- CoA + palmitoleoyl-carnitine -> L-carnitine + palmitoleoyl-CoA in the mitochondria. MAR02640 (EC 2.3.1.7), encoded by CRAT or CPT2. PMID 1735445, 1988962, 2355017, 6361812, 7892212. Closed in the default model.
- CoA + octadecenoylcarnitine(7) -> cis-vaccenoyl-CoA + L-carnitine in the mitochondria. MAR02662 (EC 2.3.1.7), encoded by CRAT or CPT2. Closed in the default model.
- CoA + L-oleoylcarnitine -> L-carnitine + oleoyl-CoA in the mitochondria. MAR02665 (EC 2.3.1.7), encoded by CRAT or CPT2. PMID 1735445, 1988962, 2355017, 6361812, 7892212. Closed in the default model.
- CoA + nonadecanoylcarnitine -> L-carnitine + nonadecanoyl-CoA in the mitochondria. MAR02677 (EC 2.3.1.7), encoded by CRAT or CPT2. Closed in the default model.
- CoA + octadecatrienoylcarnitine -> L-carnitine + linolenoyl-CoA in the mitochondria. MAR02713 (EC 2.3.1.7), encoded by CRAT or CPT2. Closed in the default model.
- CoA + linoleic-carnitine -> L-carnitine + linoleoyl-CoA in the mitochondria. MAR02745 (EC 2.3.1.7), encoded by CRAT or CPT2.
- arachidonyl-carnitine + CoA -> arachidonyl-CoA + L-carnitine in the mitochondria. MAR02758 (EC 2.3.1.7), encoded by CRAT or CPT2. Closed in the default model.